sci_primary_model (kaist-sbml/gem): Lysine biosynthesis
Organism: an organism or community that the file does not name
9 reactions and 20 genes.

1. dihydrodipicolinate synthase
   L-Aspartate 4-semialdehyde + Pyruvate → H+ + 2,3-Dihydrodipicolinate + 2 H2O  (cytoplasm)
   Genes: B446_09775 or B446_26865 or B446_09905

2. dihydrodipicolinate reductase (NADPH), EC 1.3.1.26
   NADPH + H+ + 2,3-Dihydrodipicolinate → NADP+ + 2,3,4,5-Tetrahydrodipicolinate  (cytoplasm)
   Genes: B446_26840

3. tetrahydrodipicolinate succinylase, EC 2.3.1.117
   2,3,4,5-Tetrahydrodipicolinate + H2O + Succinyl-CoA → CoA + N-Succinyl-2-L-amino-6-oxoheptanedioate  (cytoplasm)
   Genes: B446_09945

4. succinyldiaminopimelate transaminase, EC 2.6.1.17
   2-Oxoglutarate + N-Succinyl-LL-2,6-diaminoheptanedioate ⇌ L-Glutamate + N-Succinyl-2-L-amino-6-oxoheptanedioate  (cytoplasm)
   Genes: B446_06375 or B446_29465 or B446_26610 or B446_20155 or B446_30875 or B446_08170 or B446_26510 or B446_09705 or B446_27135 or B446_27950

5. succinyl-diaminopimelate desuccinylase, EC 3.5.1.18
   H2O + N-Succinyl-LL-2,6-diaminoheptanedioate → Succinate + LL-2,6-Diaminoheptanedioate  (cytoplasm)
   Genes: B446_24155

6. diaminopimelate epimerase, EC 5.1.1.7
   LL-2,6-Diaminoheptanedioate ⇌ meso-2,6-Diaminoheptanedioate  (cytoplasm)
   Genes: B446_27110

7. UDP-N-acetylmuramoyl-L-alanyl-D-glutamyl-meso-2,6-diaminopimelate synthetase, EC 6.3.2.13
   ATP + meso-2,6-Diaminoheptanedioate + UDP-N-acetylmuramoyl-L-alanyl-D-glutamate → ADP + UDP-N-acetylmuramoyl-L-alanyl-D-gamma-glutamyl-meso-2,6-diaminopimelate + Phosphate + H+  (cytoplasm)
   Genes: B446_10955

8. UDP-N-acetylmuramoyl-L-alanyl-D-glutamyl-meso-2,6-diaminopimeloyl-D-alanyl-D-alanine synthetase, EC 6.3.2.10
   UDP-N-acetylmuramoyl-L-alanyl-D-gamma-glutamyl-meso-2,6-diaminopimelate + D-Alanyl-D-alanine + ATP → ADP + H+ + Phosphate + UDP-N-acetylmuramoyl-L-alanyl-D-glutamyl-meso-2,6-diaminopimeloyl-D-alanyl-D-alanine  (cytoplasm)
   Genes: B446_10950

9. diaminopimelate decarboxylase, EC 4.1.1.20
   meso-2,6-Diaminoheptanedioate + H+ → CO2 + L-Lysine  (cytoplasm)
   Genes: B446_25090

Genes: B446_10955, B446_10950, B446_25090, B446_27110, B446_26840, B446_09775, B446_26865, B446_09905, B446_24155, B446_06375, B446_29465, B446_26610, B446_20155, B446_30875, B446_08170, B446_26510, B446_09705, B446_27135, B446_27950, B446_09945